L-glutamine biosynthesis III in Hyphomicrobium nitrativorans
Subsystem of Hyphomicrobium-nitrativorans (paromita98/RECONSTRUCTION-OF-GENOME-SCALE-METABOLIC-MODEL), a genome-scale metabolic model of Hyphomicrobium nitrativorans. It holds 19 reactions and 3 genes.

- Pyruvate + ATP + Phosphate => 2 H+ + AMP + PPi + Phosphoenolpyruvate in the cytosol. ATP:pyruvate,phosphate phosphotransferase (EC 2.7.9.1), encoded by NC_022997_1_1407627_1405015. KEGG R00206; MetaNetX MNXR103107.
- CO2 + H2O + Phosphoenolpyruvate => H+ + Phosphate + Oxaloacetate in the cytosol. phosphate:oxaloacetate carboxy-lyase (adding phosphate;phosphoenolpyruvate-forming) (EC 4.1.1.31), no gene assigned. KEGG R00345; MetaNetX MNXR103096.
- H2O + Acetyl-CoA + Oxaloacetate => H+ + CoA + Citrate in the cytosol. acetyl-CoA:oxaloacetate C-acetyltransferase (thioester-hydrolysing) (EC 2.3.3.3, 2.3.3.16, 2.3.3.1, 4.1.3.7), no gene assigned. KEGG R00351; MetaNetX MNXR96920.
- Citrate <=> Isocitrate in the cytosol. citrate hydroxymutase (EC 4.2.1.3, 4.2.1.4), no gene assigned. KEGG R01324; MetaNetX MNXR95384.
- NADP + Isocitrate => CO2 + 2-Oxoglutarate + NADPH in the cytosol. Isocitrate:NADP+ oxidoreductase (decarboxylating) (EC 1.1.1.42), encoded by NC_022997_1_2441392_2442591. KEGG R00267; MetaNetX MNXR100781.
- 2 H+ + 2-Oxoglutarate + L-Glutamine + 2 Reducedferredoxin => 2 L-Glutamate + 2 Oxidizedferredoxin in the cytosol. L-Glutamate:ferredoxin oxidoreductase (transaminating) (EC 1.4.7.1), encoded by NC_022997_1_3198374_3203107.
- NAD + Isocitrate => CO2 + NADH + 2-Oxoglutarate in the cytosol. Isocitrate:NAD+ oxidoreductase (decarboxylating) (EC 1.1.1.87, 1.1.1.286), no gene assigned. KEGG R00709; MetaNetX MNXR100782.
- NADP + Isocitrate <=> H+ + NADPH + Oxalosuccinate in the cytosol. Isocitrate:NADP+ oxidoreductase (decarboxylating) (EC 1.1.1.42), encoded by NC_022997_1_2441392_2442591. KEGG R01899; MetaNetX MNXR105340.
- H+ + Oxalosuccinate => CO2 + 2-Oxoglutarate in the cytosol. oxalosuccinate carboxy-lyase (2-oxoglutarate-forming) (EC 1.1.1.42), encoded by NC_022997_1_2441392_2442591. KEGG R00268; MetaNetX MNXR105305.
- NADP + D-threo-Isocitric acid <=> H+ + NADPH + Oxalosuccinate in the cytosol. Isocitrate:NADP+ oxidoreductase (EC 1.1.1.42), encoded by NC_022997_1_2441392_2442591.
- NADP + D-erythro-Isocitric acid <=> H+ + NADPH + Oxalosuccinate in the cytosol. Isocitrate:NADP+ oxidoreductase (EC 1.1.1.42), encoded by NC_022997_1_2441392_2442591.
- Isocitrate <=> H2O + cis-Aconitate in the cytosol. isocitrate hydro-lyase (cis-aconitate-forming) (EC 4.2.1.3, 4.2.1.4), no gene assigned. KEGG R01900; MetaNetX MNXR95387.
- Citrate <=> H2O + cis-Aconitate in the cytosol. citrate hydro-lyase (cis-aconitate-forming) (EC 4.2.1.3, 4.2.1.4), no gene assigned. KEGG R01325; MetaNetX MNXR95386.
- D-threo-Isocitric acid <=> H2O + cis-Aconitate in the cytosol. isocitrate hydro-lyase (cis-aconitate-forming) (EC 4.2.1.3, 4.2.1.4), no gene assigned.
- D-erythro-Isocitric acid <=> H2O + cis-Aconitate in the cytosol. isocitrate hydro-lyase (cis-aconitate-forming) (EC 4.2.1.3, 4.2.1.4), no gene assigned.
- Citrate <=> D-threo-Isocitric acid in the cytosol. citrate hydroxymutase (EC 4.2.1.3, 4.2.1.4), no gene assigned.
- NADP + D-threo-Isocitric acid => CO2 + 2-Oxoglutarate + NADPH in the cytosol. Isocitrate:NADP+ oxidoreductase (decarboxylating) (EC 1.1.1.42), encoded by NC_022997_1_2441392_2442591.
- Citrate <=> D-erythro-Isocitric acid in the cytosol. citrate hydroxymutase (EC 4.2.1.3, 4.2.1.4), no gene assigned.
- NADP + D-erythro-Isocitric acid => CO2 + 2-Oxoglutarate + NADPH in the cytosol. Isocitrate:NADP+ oxidoreductase (decarboxylating) (EC 1.1.1.42), encoded by NC_022997_1_2441392_2442591.

Genes: NC_022997_1_1407627_1405015, NC_022997_1_2441392_2442591, NC_022997_1_3198374_3203107